AGORA2 Escherichia coli KTE125: Inositol phosphate metabolism
Organism: Escherichia coli KTE125
11 reactions and 10 genes.

1. 1-Phosphatidyl-1D-Myo-Inositol-3, 4-Bisphosphate 4-Phosphohydrolase (HMR_6549), EC 3.1.3.66
   H2O + 1-phosphatidyl-1D-myo-inositol 3,4-bisphosphate(5-) => 1-phosphatidyl-1D-myo-inositol 3-phosphate(3-) + phosphate  (cytosol)
   Genes: WIO_RS00930
   Rhea 17196; KEGG R07299

2. Inositol-1, 4, 5-Trisphosphate 3-Kinase (MI145PK)
   ATP + 1D-myo-inositol 1,4,5-trisphosphate(6-) => ADP + H+ + 1D-myo-inositol 1,3,4,5-tetrakisphosphate(8-)  (cytosol)
   Genes: WIO_RS18800 or WP_000570555.1
   MetaNetX MNXR101564

3. Inositol-1, 3, 4, 5-Trisphosphate 5-Phosphatase (MI1345PP)
   H2O + 1D-myo-inositol 1,3,4,5-tetrakisphosphate(8-) => 1D-myo-inositol 1,3,4-trisphosphate(6-) + phosphate  (cytosol)
   Genes: WP_000589446.1
   MetaNetX MNXR100889

4. Inositol-1, 4, 5-Trisphosphate 5-Phosphatase (MI145PP)
   H2O + 1D-myo-inositol 1,4,5-trisphosphate(6-) => (1R,2R,3R,4R,5R,6S)-2,3,5,6-tetrahydroxy-4-(phosphonatooxy)cyclohexyl phosphate + phosphate  (cytosol)
   Genes: WP_000589446.1
   MetaNetX MNXR101565

5. Myo-Inositol 1-Phosphatase (MI1PP), EC 3.1.3.25
   H2O + 1D-myo-inositol 1-phosphate(2-) => myo-inositol + phosphate  (cytosol)
   Genes: WIO_RS09865
   Rhea 27673; KEGG R01185; MetaNetX MNXR101570

6. Inositol-3, 4-Bisphosphate 4-Phosphatase (MI34PP), EC 3.1.3.66
   H2O + 1D-myo-Inositol 3,4-bisphosphate => 1D-myo-inositol 3-phosphate(2-) + phosphate  (cytosol)
   Genes: WIO_RS00930
   MetaNetX MNXR100776

7. Myo-Inositol 3-Phosphatase (MI3PP), EC 3.1.3.25
   H2O + 1D-myo-inositol 3-phosphate(2-) => myo-inositol + phosphate  (cytosol)
   Genes: WIO_RS09865
   Rhea 30742; KEGG R01187; MetaNetX MNXR101574

8. Myo-Inositol 4-Phosphatase (MI4PP), EC 3.1.3.25
   H2O + 1D-myo-inositol 4-phosphate(2-) => myo-inositol + phosphate  (cytosol)
   Genes: WIO_RS09865
   Rhea 30738; KEGG R01186; MetaNetX MNXR101579

9. myo-Inositol-hexakisphosphate 6-phosphohydrolase (MINOHPPH)
   H2O + myo-inositol hexakisphosphate(12-) <=> myo-inositol 1,3,4,5,6-pentakisphosphate(10-) + phosphate  (cytosol)
   Genes: WIO_RS20070 or WP_001132972.1

10. Phosphatidylinositol-3,4,5-trisphosphate 3-phosphohydrolase (PITPPH)
   H2O + 1-phosphatidyl-1D-myo-inositol 3,4,5-trisphosphate(7-) <=> phosphatidylinositol 4,5-bisphosphate + phosphate  (cytosol)
   Genes: WP_000949103.1

11. ATP:1-phosphatidyl-1D-myo-inositol-4-phosphate 5-phosphotransferase (PMIPPT)
   ATP + 1-phosphatidyl-1D-myo-inositol 4-phosphate(3-) <=> ADP + H+ + phosphatidylinositol 4,5-bisphosphate  (cytosol)
   Genes: WP_000818618.1 or WP_000193393.1

Genes: WIO_RS00930, WP_000589446.1, WIO_RS18800, WP_000570555.1, WIO_RS09865, WIO_RS20070, WP_001132972.1, WP_000949103.1, WP_000818618.1, WP_000193393.1